Reactions with no subsystem in Anaerostipes hadrus DSM 3319
Subsystem of AGORA 1.03 Anaerostipes hadrus DSM 3319, a genome-scale metabolic model of Anaerostipes hadrus DSM 3319. It holds 2 reactions and 10 genes.

- ADP [cytosol] + 4 H+ [extracellular space] + phosphate [cytosol] → ATP [cytosol] + H2O [cytosol] + 3 H+ [cytosol]. ATP synthase (four protons for one ATP), encoded by unknown genes and (g.32259.CDS.969 or g.32259.CDS.511) and unknown gene and (g.32259.CDS.358 or g.32259.CDS.129) and (g.32259.CDS.769 or g.32259.CDS.144) and (g.32259.CDS.157 or g.32259.CDS.17) and unknown gene and (g.32259.CDS.169 or g.32259.CDS.417).
- 0.0079397 10-Formyltetrahydrofolate + 0.0079397 2-Demethylmenaquinone 8 + 0.0079397 5-Methyltetrahydrofolate + 0.0079397 acyl carrier protein + 0.0018061 Peptidoglycan polymer (n subunits) + 0.0079397 Adenosylcobalamin + 0.0018061 Anteisoheptadecanoyllipoteichoic acid (n=24), linked, unsubstituted + 0.0018061 Anteisoheptadecanoyllipoteichoic acid (n=24), linked, N-acetyl-D-glucosamine + 0.0018061 Anteisoheptadecanoyllipoteichoic acid (n=24), linked, D-alanine substituted + 0.0018061 Anteisoheptadecanoyllipoteichoic acid (n=24), linked, glucose substituted + 0.26756 L-alanine + 0.0079397 S-Adenosyl-L-methionine + 0.1934 L-argininium(1+) + 0.14833 L-asparagine + 0.14833 L-aspartate(1-) + 41.2914 ATP + 0.0079397 calcium(2+) + 0.0079397 Chloride + 0.0085871 cardiolipin (tetraoctadecanoyl, n-C18:0) + 0.0085871 cardiolipin (14-methyl-hexadecanoyl, anteiso-C17) + 0.0085871 cardiolipin (15-methyl-hexadecanoyl, iso-C17) + 0.0079397 CoA + 0.0079397 Co2+ + 0.026124 CTP + 0.0079397 Cu2+ + 0.056954 L-cysteine + 0.016889 dATP + 0.0099879 dCTP + 0.0099879 dGTP + DNA replication + 0.016889 dTTP + 0.0079397 FAD + 0.0079397 Fe2+ + 0.0079397 Fe3+ + 0.26101 L-glutamine + 0.26101 L-glutamate(1-) + 0.40933 Glycine + 0.0018061 glycerol teichoic acid (n=45), linked, unsubstituted + 0.0018061 glycerol teichoic acid (n=45), linked, D-ala substituted + 0.0018061 glycerol teichoic acid (n=45), linked, glucose substituted + 0.0079397 Reduced glutathione + 0.042403 GTP + 37.16 H2O + 0.081948 L-histidine + 0.0018061 Isoheptadecanoyllipoteichoic acid (n=24), linked, unsubstituted + 0.0018061 Isoheptadecanoyllipoteichoic acid (n=24), linked, N-acetyl-D-glucosamine + 0.0018061 Isoheptadecanoyllipoteichoic acid (n=24), linked, D-alanine substituted + 0.0018061 Isoheptadecanoyllipoteichoic acid (n=24), linked, glucose substituted + 0.27043 L-isoleucine + 0.0079397 potassium + 0.34746 L-leucine + 0.3237 L-lysinium(1+) + 0.1135 L-methionine + 0.0079397 magnesium + 0.0079397 Mn2+ + 0.0079397 Menaquinone 8 + 0.0079397 NAD+ + 0.0079397 NADP+ + 0.0085871 phosphatidylethanolamine (dioctadecanoyl, n-C18:0) + 0.0085871 Phosphatidylethanolamine (14-methyl-hexadecanoyl, anteiso-C17) + 0.0085871 Phosphatidylethanolamine (15-methyl-hexadecanoyl, iso-C17) + 0.0085871 Phosphatidylglycerol (dioctadecanoyl, n-C18:0) + 0.0085871 Phosphatidylglycerol (14-methyl-hexadecanoyl, anteiso-C17) + 0.0085871 Phosphatidylglycerol (15-methyl-hexadecanoyl, iso-C17) + 0.17619 L-phenylalanine + 0.0079397 Protoheme + 0.16103 L-proline + Protein biosynthesis + 0.0079397 Putrescine + 0.0079397 Pyridoxal 5-phosphate + 0.0079397 Ubiquinone-8 + 0.0079397 Riboflavin + RNA transcription + 0.21675 L-serine + 0.0079397 Siroheme + 0.0079397 sulfate + 0.0079397 Spermidine + 0.0018061 Stearoyllipoteichoic acid (n=24), linked, unsubstituted + 0.0018061 Stearoyllipoteichoic acid (n=24), linked, N-acetyl-D-glucosamine + 0.0018061 Stearoyllipoteichoic acid (n=24), linked, D-alanine substituted + 0.0018061 Stearoyllipoteichoic acid (n=24), linked, glucose substituted + 0.0018061 minor teichoic acid (acetylgalactosamine glucose phosphate, n=30) + 0.0079397 5,6,7,8-Tetrahydrofolate + 0.0079397 Thiamine diphosphate + 0.18684 L-threonine + 0.054496 L-tryptophan + 0.11104 L-tyrosine + 0.0018061 Undecaprenyl diphosphate + 0.028225 UTP + 0.30772 L-valine + 0.0079397 Zinc → 0.0072242 Peptidoglycan polymer (n-1 subunits) + 41.257 ADP + 0.0079397 apoprotein + Produced biomass + 0.0079397 Cobinamide + 0.0079397 5,6-Dimethylbenzimidazole + 41.257 H+ + 41.2491 phosphate + 0.1849 Diphosphate in the cytosol. biomass089, no gene assigned.

Genes: g.32259.CDS.969, g.32259.CDS.511, g.32259.CDS.358, g.32259.CDS.129, g.32259.CDS.769, g.32259.CDS.144, g.32259.CDS.157, g.32259.CDS.17, g.32259.CDS.169, g.32259.CDS.417